326522.8 (emmamglass/ProbioticsAndWomensHealth): genome-scale metabolic model of Neisseria animaloris
File 326522.8.sbml in the GitHub repository emmamglass/ProbioticsAndWomensHealth.

The model has 1105 reactions, 1206 metabolites and 771 genes. Metabolites by compartment: cytosol 1157, extracellular 49.
The model file names no subsystems; reactions are grouped by the subsystem or pathway that their identifiers have in BiGG, VMH, KEGG or MetaCyc, so a group may be only a fragment of its pathway.

Subsystems (reactions, genes):
- Reactions with no subsystem: 89, 91
- Purine metabolism: 79, 80
- Pyrimidine metabolism: 62, 43
- Exchange and demand reactions: 50, 0
- Transport: 42, 0
- Fatty acid biosynthesis: 39, 22
- Arginine and proline metabolism: 30, 29
- Porphyrin and chlorophyll metabolism: 25, 33
- Cysteine and methionine metabolism: 24, 27
- Glycine, serine and threonine metabolism: 24, 30
- Glycolysis / Gluconeogenesis: 23, 36
- Ubiquinone and other terpenoid-quinone biosynthesis: 21, 21
- Glycerophospholipid metabolism: 21, 17
- Pentose phosphate pathway: 20, 23
- Metabolism of xenobiotics by cytochrome P450: 20, 11
- Phenylalanine, tyrosine and tryptophan biosynthesis: 19, 22
- Lipopolysaccharide biosynthesis: 19, 24
- Alanine, aspartate and glutamate metabolism: 17, 18
- Valine, leucine and isoleucine biosynthesis: 17, 11
- Folate biosynthesis: 17, 14
- One carbon pool by folate: 15, 14
- Nicotinate and nicotinamide metabolism: 14, 23
- Citrate cycle (TCA cycle): 12, 23
- Valine, leucine and isoleucine degradation: 12, 5
- Pyruvate metabolism: 12, 18
- Pantothenate and CoA biosynthesis: 12, 15
- Amino sugar and nucleotide sugar metabolism: 11, 15
- Glutathione metabolism: 11, 12
- Histidine metabolism: 11, 14
- Lysine biosynthesis: 10, 15
- Terpenoid backbone biosynthesis: 10, 9
- Tryptophan metabolism: 10, 10
- Fructose and mannose metabolism: 9, 10
- Riboflavin metabolism: 9, 9
- Phenylalanine metabolism: 9, 12
- Galactose metabolism: 9, 4
- Vitamin B6 metabolism: 9, 7
- Glyoxylate and dicarboxylate metabolism: 8, 19
- Carotenoid biosynthesis: 8, 3
- Fatty Acid Degradation: 8, 10
- Nitrogen metabolism: 8, 13
- Thiamine metabolism: 8, 8
- Fatty acid elongation: 8, 2
- Streptomycin biosynthesis: 7, 10
- Biotin metabolism: 7, 9
- Steroid hormone biosynthesis: 7, 2
- Tyrosine metabolism: 7, 9
- Methane metabolism: 7, 8
- Drug metabolism - other enzymes: 7, 6
- Fluorobenzoate degradation: 7, 2
- Selenocompound metabolism: 6, 18
- Glucosinolate biosynthesis: 6, 1
- Peptidoglycan biosynthesis: 6, 12
- Propanoate metabolism: 6, 9
- Glycerolipid metabolism: 6, 9
- beta-Alanine metabolism: 5, 5
- Benzoate degradation: 5, 3
- Sulfur metabolism: 5, 4
- Chlorocyclohexane and chlorobenzene degradation: 5, 1
- Chloroalkane and chloroalkene degradation: 4, 7
- Drug metabolism - cytochrome P450: 4, 11
- D-Glutamine and D-glutamate metabolism: 4, 5
- Aminobenzoate degradation: 4, 7
- Xylene degradation: 4, 1
- Inositol phosphate metabolism: 3, 3
- Lysine degradation: 3, 5
- Ascorbate and aldarate metabolism: 3, 3
- Retinol metabolism: 3, 4
- Cyanoamino acid metabolism: 3, 2
- Taurine and hypotaurine metabolism: 3, 4
- fatty acid beta-oxidation II (peroxisome): 3, 2
- Pentose and glucuronate interconversions: 3, 4
- Limonene and pinene degradation: 3, 3
- Ether lipid metabolism: 3, 2
- Phenylpropanoid biosynthesis: 3, 2
- Monoterpenoid biosynthesis: 3, 1
- Aminoacyl-tRNA biosynthesis: 2, 3
- Steroid degradation: 2, 1
- molybdenum cofactor biosynthesis: 2, 6
- D-Alanine metabolism: 2, 5
- Naphthalene degradation: 2, 5
- Starch and sucrose metabolism: 2, 2
- Carbon fixation in photosynthetic organisms: 2, 2
- Arachidonic acid metabolism: 2, 1
- Biosynthesis of ansamycins: 2, 2
- Butirosin and neomycin biosynthesis: 2, 3
- Butanoate metabolism: 2, 3
- Styrene degradation: 2, 4
- Sphingolipid metabolism: 2, 2
- Toluene degradation: 2, 1
- pyoverdine I biosynthesis: 2, 0
- pyruvate fermentation to acetate and lactate I: 1, 6
- superpathway of cytosolic glycolysis (plants), pyruvate dehydrogenase and TCA cycle: 1, 6
- Kdo transfer to lipid IVA III (Chlamydia): 1, 2
- Biosynthesis of unsaturated fatty acids: 1, 6
- C5-Branched dibasic acid metabolism: 1, 2
- Lipoic acid metabolism: 1, 1
- Caprolactam degradation: 1, 2
- superpathway of (Kdo)2-lipid A biosynthesis: 1, 1
- Glycosphingolipid biosynthesis - ganglio series: 1, 3
- enterobacterial common antigen biosynthesis: 1, 1
- mannosylfructose biosynthesis: 1, 1
- Polyketide sugar unit biosynthesis: 1, 1
- unsaturated, even numbered fatty acid beta-oxidation: 1, 1
- dTDP-3-acetamido-alpha-D-fucose biosynthesis: 1, 1
- Penicillin and cephalosporin biosynthesis: 1, 1
- superpathway of seleno-compound metabolism: 1, 2
- S-methyl-5'-thioadenosine degradation III: 1, 1
- Biosynthesis of type II polyketide backbone: 1, 1
- cyanate degradation: 1, 1
- N-Glycan biosynthesis: 1, 1
- glycerol degradation V: 1, 1
- Synthesis and degradation of ketone bodies: 1, 1
- staurosporine biosynthesis: 1, 1
- L-lysine biosynthesis I: 1, 0
- L-methionine biosynthesis IV (archaea): 1, 0
- assimilatory sulfate reduction II: 1, 0
- iron reduction and absorption: 1, 0
- 1,3-propanediol biosynthesis (engineered): 1, 0
- nitrite-dependent anaerobic methane oxidation: 1, 0

Biomass reaction Biomass Reaction: 0.4 Protein biosynthesis + 0.15 RNA transcription + 0.05 DNA replication + 0.05 Lipid + 0.2 Cofactor Pool + 20 H2O + 20 ATP => Biomass + 20 ADP + 20 Phosphate